blankName (saracardoso/Metabolic_Models): Tricarboxylic acid cycle and glyoxylate/dicarboxylate metabolism
Organism: Homo sapiens
47 reactions and 53 genes.

reaction | equation | compartment | EC | gene rule | PMID
MAR04111 | H+ + oxalosuccinate => AKG + CO2 | cytosol | 1.1.1.42 | IDH1 or IDH2 | 16489927, 9866202
MAR04112 | H+ + oxalosuccinate => AKG + CO2 | mitochondria | 1.1.1.42 | IDH1 or IDH2 | 16489927, 9866202
MAR04209 | AKG + H+ + thiamin-PP => 3-carboxy-1-hydroxypropyl-ThPP + CO2 | mitochondria | 1.2.4.2 | OGDH or DHTKD1 or OGDHL | 10676873, 3207422 Closed in the default model.
MAR06413 | 3-carboxy-1-hydroxypropyl-ThPP + lipoamide => S-succinyldihydrolipoamide + thiamin-PP | mitochondria | 1.2.4.2 | OGDH or DHTKD1 or OGDHL | 10676873 Closed in the default model.
MAR06414 | CoA + S-succinyldihydrolipoamide => dihydrolipoamide + succinyl-CoA | mitochondria | 2.3.1.61 | DLST | 8076640, 9620315 Closed in the default model.
MAR03787 | acetoacetate + succinyl-CoA => acetoacetyl-CoA + succinate | mitochondria | 2.8.3.5 | OXCT1 or OXCT2 | 8751852 Closed in the default model.
MAR04147 | CoA + GTP + succinate <=> GDP + Pi + succinyl-CoA | mitochondria | 6.2.1.4 | (SUCLG1 and SUCLG2) or (SUCLA2 and SUCLG1) | 2943604, 3422742, 3956747, 9765291
MAR04152 | ADP + Pi + succinyl-CoA <=> ATP + CoA + succinate | mitochondria | 6.2.1.5 | (SUCLG1 and SUCLG2) or (SUCLA2 and SUCLG1) | 2943604, 3956747, 9765291
MAR04652 | fumarate + ubiquinol <=> succinate + ubiquinone | mitochondria | 1.3.5.1 | SDHA and SDHB and SDHC and SDHD | 2843227
MAR08743 | FADH2 + fumarate <=> FAD + succinate | mitochondria | 1.3.5.1 | SDHA and SDHB and SDHC and SDHD | -
MAR05297 | AKG + CoA + NAD+ => CO2 + NADH + succinyl-CoA | mitochondria | 1.2.4.2 | DLD and OGDH and DLST | 18004749, 18206986, 3207422
MAR06411 | AKG + H+ + lipoamide => CO2 + S-succinyldihydrolipoamide | mitochondria | 1.2.4.2 | OGDH or DHTKD1 or OGDHL | 10676873 Closed in the default model.
MAR04113 | H+ + oxalosuccinate => AKG + CO2 | peroxisome | 1.1.1.42 | IDH1 or IDH2 | 16489927, 9866202
MAR04149 | ATP + citrate + CoA => acetyl-CoA + ADP + OAA + Pi | cytosol | 2.3.3.8 | ACLY | 1371749, 7417478
MAR04139 | H+ + NADH + OAA => malate + NAD+ | cytosol | 1.1.1.37 | MDH1 or MDH1B | 6625603, 7305925 Closed in the default model.
MAR04408 | fumarate + H2O <=> malate | cytosol | 4.2.1.2 | FH | 7287666
MAR04410 | fumarate + H2O <=> malate | mitochondria | 4.2.1.2 | FH | 7287666
MAR04141 | H+ + NADH + OAA <=> malate + NAD+ | mitochondria | 1.1.1.37 | MDH2 | 6625603, 7305925
MAR04454 | citrate <=> isocitrate | cytosol | 4.2.1.3 | ACO1 or IREB2 | 15263083, 16511074
MAR00710 | isocitrate + NADP+ => AKG + CO2 + NADPH | cytosol | 1.1.1.42 | IDH1 or IDH2 | 10521434, 15173171
MAR04585 | H+ + NADPH + oxalosuccinate <=> isocitrate + NADP+ | cytosol | 1.1.1.42 | IDH1 or IDH2 | 10521434, 16489927, 9866202
MAR04458 | cis-aconitate + H2O <=> citrate | mitochondria | 4.2.1.3 | ACO2 or ACO1 | 15263083, 16511074
MAR04145 | citrate + CoA + H+ <=> acetyl-CoA + H2O + OAA | mitochondria | 2.3.3.1, 2.3.3.3 | CS | 12549038
MAR04456 | citrate <=> isocitrate | mitochondria | 4.2.1.3 | ACO2 or ACO1 | 15263083, 16511074
MAR03957 | isocitrate + NAD+ => AKG + CO2 + NADH | mitochondria | 1.1.1.41 | IDH3G or IDH3B or IDH3A | -
MAR03958 | isocitrate + NADP+ => AKG + CO2 + NADPH | mitochondria | 1.1.1.42 | IDH1 or IDH2 | -
MAR04586 | H+ + NADPH + oxalosuccinate <=> isocitrate + NADP+ | mitochondria | 1.1.1.42 | IDH1 or IDH2 | 10521434, 16489927, 9866202
MAR04588 | H+ + NADH + oxalosuccinate <=> isocitrate + NAD+ | mitochondria | 1.1.1.42 | IDH1 or IDH2 | 10521434, 16489927, 18484410, 9866202
MAR04589 | cis-aconitate + H2O <=> isocitrate | mitochondria | 4.2.1.3 | ACO2 or ACO1 | 15263083, 16511074
MAR05294 | citrate => acetate + OAA | mitochondria | 4.1.-.- | CLYBL | 11741334 Closed in the default model.
MAR04465 | H+ + hydroxypyruvate + NADPH => glycerate + NADP+ | cytosol | 1.1.1.79, 1.1.1.81 | GRHPR | 2689175, 4835376, 8120891, 9463747
MAR08781 | ATP + glycerate => 2-phospho-D-glycerate + ADP + H+ | cytosol | - | - | -
MAR04587 | H+ + NADPH + oxalosuccinate <=> isocitrate + NADP+ | peroxisome | 1.1.1.42 | IDH1 or IDH2 | 10521434, 16489927, 9866202
MAR07706 | glycolate + O2 => glyoxalate + H2O2 | peroxisome | 1.1.3.15 | HAO1 or HAO2 | - Closed in the default model.
MAR07704 | glyoxalate + H2O + O2 => H+ + H2O2 + oxalate | peroxisome | 1.1.3.15 | HAO1 or HAO2 | - Closed in the default model.
MAR08772 | ATP + D-xylulose => ADP + D-xylulose-1-phosphate + H+ | cytosol | 2.7.1.3 | KHK | - Closed in the default model.
MAR08773 | D-xylulose-1-phosphate => DHAP + glycolaldehyde | cytosol | 4.1.2.13 | ALDOC or ALDOB or ALDOA or LOC112694756 | - Closed in the default model.
MAR08775 | glycolaldehyde + H2O + NAD+ => glycolate + 2 H+ + NADH | cytosol | 1.2.1.4, 1.2.1.5 | ALDH3B1 or ALDH3A2 or ALDH3A1 or ALDH3B2 or ALDH9A1 or ALDH7A1 or ALDH1A3 | - Closed in the default model.
MAR08774 | H+ + hydroxypyruvate => CO2 + glycolaldehyde | cytosol | - | - | - Closed in the default model.
MAR08777 | H+ + hydroxypyruvate => CO2 + glycolaldehyde | mitochondria | - | - | - Closed in the default model.
MAR08778 | glycolaldehyde + H2O + NAD+ => glycolate + 2 H+ + NADH | mitochondria | 1.2.1.3 | ALDH3A2 or ALDH2 or ALDH1B1 or ALDH9A1 or ALDH7A1 | - Closed in the default model.
MAR08779 | glyoxalate + H+ + NADPH => glycolate + NADP+ | mitochondria | - | GRHPR | -
MAR08780 | glyoxalate + H2O + NAD+ => 2 H+ + NADH + oxalate | cytosol | 1.1.1.27 | LDHB or UEVLD or LDHC or LDHAL6A or LDHD or LDHAL6B | -
MAR08782 | H+ + hydroxypyruvate + NADH => glycerate + NAD+ | cytosol | 1.1.1.79, 1.1.1.81 | GRHPR | -
Hydroxypyruvate Reductase (NADH) | 3 H+ + 2 hydroxypyruvate + NADH => NAD+ + 2 (S)-Glycerate | cytosol | 1.1.1.27 | (LDHB and LDHA) or LDHB or LDHA or LDHC or LDHAL6A or LDHD or LDHAL6B | 14635115, 5635456
Malate Dehydrogenase, Peroxisomal | NAD+ + malate => H+ + NADH + OAA | peroxisome | - | - | 17173541 Closed in the default model.
Citrate Lyase | citrate => acetate + OAA | cytosol | 4.1.3.6 | CLYBL | 11741334 Closed in the default model.